Cardiolipin Biosynthesis CL(13:0/18:2(9Z,11Z)/a-21:0/a-25:0) (SMP0270059)

Organism: Mus musculus
Category: Metabolite Pathway / Metabolic

Description:
Cardiolipin (CL) is an important component of the inner mitochondrial membrane where it constitutes about 20% of the total lipid composition. It is essential for the optimal function of numerous enzymes that are involved in mitochondrial energy metabolism (Wikipedia). Cardiolipin biosynthesis occurs mainly in the mitochondria, but there also exists an alternative synthesis route for CDP-diacylglycerol that takes place in the endoplasmic reticulum. This second route may supplement this pathway. All membrane-localized enzymes are coloured dark green in the image. First, dihydroxyacetone phosphate (or glycerone phosphate) from glycolysis is used by the cytosolic enzyme glycerol-3-phosphate dehydrogenase [NAD(+)] to synthesize sn-glycerol 3-phosphate. Second, the mitochondrial outer membrane enzyme glycerol-3-phosphate acyltransferase esterifies an acyl-group to the sn-1 position of sn-glycerol 3-phosphate to form 1-acyl-sn-glycerol 3-phosphate (lysophosphatidic acid or LPA). Third, the enzyme 1-acyl-sn-glycerol-3-phosphate acyltransferase converts LPA into phosphatidic acid (PA or 1,2-diacyl-sn-glycerol 3-phosphate) by esterifying an acyl-group to the sn-2 position of the glycerol backbone. PA is then transferred to the inner mitochondrial membrane to continue cardiolipin synthesis. Fourth, magnesium-dependent phosphatidate cytidylyltransferase catalyzes the conversion of PA into CDP-diacylglycerol. Fifth, CDP-diacylglycerol--glycerol-3-phosphate 3-phosphatidyltransferase synthesizes phosphatidylglycerophosphate (PGP). Sixth, phosphatidylglycerophosphatase and protein-tyrosine phosphatase dephosphorylates PGP to form phosphatidylglycerol (PG). Last, cardiolipin synthase catalyzes the synthesis of cardiolipin by transferring a phosphatidyl group from a second CDP-diacylglycerol to PG. It requires a divalent metal cation cofactor.

References:
PMID 3027100, PMID 3755721, PMID 3015943, PMID 1721057, PMID 16682971, PMID 16141072